Peptidoglycan biosynthesis in Streptococcus pneumoniae AP200
Subsystem of 574093.3 (emmamglass/PATHGENN), a genome-scale metabolic model of Streptococcus pneumoniae AP200. It holds 9 reactions and 8 genes.
The model file names no subsystems; reactions are grouped by the subsystem or pathway that their identifiers have in BiGG, VMH, KEGG or MetaCyc, so a group may be only a fragment of its pathway.
Gene identifiers with a prefix, such as snp:SPAP_1552, appear to be sequence matches in KEGG and can belong to other species.

- L-Lysine + ATP + UDP-N-acetylmuramoyl-L-alanyl-D-glutamate => UDP-N-acetylmuramoyl-L-alanyl-D-glutamyl-L-lysine + ADP + Phosphate + H+ in the cytosol. Udp-N-Acetylmuramoyl-L-Alanyl-D-Glutamate:L-Lysine Gamma-Ligase (Adp-Forming) (EC 6.3.2.7), encoded by snp:SPAP_1552.
- ATP + Ala-Ala + UDP-N-acetylmuramoyl-L-alanyl-D-glutamyl-L-lysine <=> UDP-N-acetylmuramoyl-L-alanyl-D-glutamyl-L-lysyl-D-alanyl-D-alanine + ADP + Phosphate + H+ in the cytosol. Udp-N-Acetylmuramoyl-L-Alanyl-D-Glutamyl-L-Lysine:Alanyl-D-Alanine Ligase (Adp-Forming) (EC 6.3.2.10), encoded by halk:CUU95_12670 or slac:SKTS_14590 or snp:SPAP_1675.
- Bactoprenyl diphosphate + H2O => Phosphate + 2 H+ + Undecaprenylphosphate in the cytosol. Undecaprenyl-diphosphate phosphohydrolase (EC 3.6.1.27), encoded by spn:SP_0457 or snp:SPAP_0493.
- Undecaprenylphosphate + UDPMurAc(oyl-L-Ala-D-gamma-Glu-L-Lys-D-Ala-D-Ala) <=> MurAc(oyl-L-Ala-D-gamma-Glu-L-Lys-D-Ala-D-Ala)-diphospho- undecaprenol + UMP in the cytosol. Udpmurac(Oyl-L-Ala-D-Gamma-Glu-L-Lys-D-Ala-D-Ala):Undecaprenyl-Phosphate Phospho-N-Acetylmuramoyl-Pentapeptide-Transferase (EC 2.7.8.13), encoded by sjj:SPJ_0330.
- Undecaprenylphosphate + UDP-N-acetylmuramoyl-L-alanyl-D-glutamyl-6-carboxy-L-lysyl-D-alanyl- D-alanine <=> Undecaprenyl-diphospho-N-acetylmuramoyl-L-alanyl-D-glutamyl-meso-2-6-diaminopimeloyl-D-alanyl-D-alanine + UMP in the cytosol. Udp-N-Acetylmuramoyl-L-Alanyl-Gamma-D-Glutamyl-Meso-2,6-Diaminopimeloyl-D-Alanyl-D-Alanine:Undecaprenyl-Phosphate Phospho-N-Acetylmuramoyl-Pentapeptide-Transferase (EC 2.7.8.13), encoded by sjj:SPJ_0330.
- Undecaprenyl-diphospho-N-acetylmuramoyl-L-alanyl-D-glutamyl-meso-2-6-diaminopimeloyl-D-alanyl-D-alanine + UDP-N-acetylglucosamine <=> Undecaprenyl-diphospho-N-acetylmuramoyl--N-acetylglucosamine-L-ala-D-glu-meso-2-6-diaminopimeloyl-D-ala-D-ala + UDP in the cytosol. Udp-N-Acetyl-D-Glucosamine:Undecaprenyl-Diphospho-N-Acetylmuramoyl-L-Alanyl-Gamma-D-Glutamyl-Meso-2,6-Diaminopimeloyl-D-Alanyl-D-Alanine 4-Beta-N-Acetylglucosaminlytransferase (EC 2.4.1.227), encoded by spv:SPH_0783.
- UDP-N-acetylglucosamine + MurAc(oyl-L-Ala-D-gamma-Glu-L-Lys-D-Ala-D-Ala)-diphospho- undecaprenol <=> Undecaprenyl-diphospho-N-acetylmuramoyl-(N-acetylglucosamine)-L-alanyl-gamma-D-glutamyl-L-lysyl-D-alanyl-D-alanine + UDP in the cytosol. Udp-N-Acetyl-D-Glucosamine:N-Acetyl-Alpha-D-Muramyl(Oyl-L-Ala-Gamma-D-Glu-L-Lys-D-Ala-D-Ala)-Diphosphoundecaprenol 4-Beta-N-Acetylglucosaminlytransferase (EC 2.4.1.227), encoded by spv:SPH_0783.
- ATP + L-Lysine + UDP-N-acetylmuramoyl-L-alanyl-D-glutamate => UDP-N-acetylmuramoyl-L-alanyl-gamma-D-glutamyl-L-lysine + ADP + Phosphate + H+ in the cytosol. UDP-N-acetylmuramoyl-L-alanyl-D-glutamate:L-lysine ligase (EC 6.3.2.7), no gene assigned.
- ATP + Ala-Ala + UDP-N-acetylmuramoyl-L-alanyl-gamma-D-glutamyl-L-lysine => UDPMurAc(oyl-L-Ala-D-gamma-Glu-L-Lys-D-Ala-D-Ala) + ADP + Phosphate + H+ in the cytosol. UDP-N-acetylmuramoyl-L-alanyl-D-glutamyl-L-lysine:alanyl-D-alanine (EC 6.3.2.10), no gene assigned.

Genes: snp:SPAP_1552, halk:CUU95_12670, slac:SKTS_14590, snp:SPAP_1675, sjj:SPJ_0330, spv:SPH_0783, spn:SP_0457, snp:SPAP_0493